glycine cleavage in Phenylobacterium zucineum
Subsystem of Phenylobacterium-zucineum (paromita98/RECONSTRUCTION-OF-GENOME-SCALE-METABOLIC-MODEL), a genome-scale metabolic model of Phenylobacterium zucineum. It holds 10 reactions and 7 genes.

reaction | equation | compartment | EC | gene rule | PMID
pyruvate:NAD+ 2-oxidoreductase (CoA-acetylating) | Pyruvate + NAD + CoA → CO2 + NADH + Acetyl-CoA | cytosol | 1.8.1.4, 1.6.4.3 | NC_011144_1_1950188_1948800 or NC_011144_1_3781270_3779891 | -
glycine synthase | NAD + Glycine + Tetrahydrofolate → CO2 + NH3 + NADH + 5-10-Methylenetetrahydrofolate | cytosol | 1.4.4.2 | (NC_011144_1_624366_622945 and NC_011144_1_625784_624465) or NC_011144_1_1950188_1948800 or NC_011144_1_3781270_3779891 or NC_011144_1_627615_626527 | -
Dihydrolipoamide:NAD+ oxidoreductase | NAD + Dihydrolipoamide ⇌ H+ + NADH + Lipoamide | cytosol | 1.8.1.4, 1.6.4.3 | NC_011144_1_1950188_1948800 or NC_011144_1_3781270_3779891 | -
2-oxoadipate dehydrogenase complex | H+ + NAD + CoA + 2-Oxoadipate → CO2 + NADH + Glutaryl-CoA | cytosol | 1.2.4.2 | NC_011144_1_149145_152048 or NC_011144_1_152124_153395 or NC_011144_1_1950188_1948800 or NC_011144_1_3781270_3779891 | -
S-Aminomethyldihydrolipoylprotein:(6S)-tetrahydrofolate aminomethyltransferase (ammonia-forming) | H2O + 5-10-Methenyltetrahydrofolate ⇌ H+ + 5-Formyltetrahydrofolate | cytosol | 2.1.2.10 | NC_011144_1_627615_626527 | -
2-Oxoglutarate dehydrogenase complex | NAD + 2-Oxoglutarate + CoA → CO2 + NADH + Succinyl-CoA | cytosol | 1.2.4.2 | NC_011144_1_149145_152048 or NC_011144_1_152124_153395 or NC_011144_1_1950188_1948800 or NC_011144_1_3781270_3779891 | -
enzyme N6-(dihydrolipoyl)lysine:NAD+ oxidoreductase | NAD + Dihydrolipoamide-E ⇌ H+ + NADH + Enzyme N6-(lipoyl)lysine | cytosol | 1.8.1.4, 1.6.4.3 | NC_011144_1_1950188_1948800 or NC_011144_1_3781270_3779891 | -
glycine:lipoylprotein oxidoreductase (decarboxylating and acceptor-aminomethylating) | H+ + Glycine + Lipoylprotein ⇌ CO2 + S-Aminomethyldihydrolipoylprotein | cytosol | 1.4.4.2 | NC_011144_1_624366_622945 and NC_011144_1_625784_624465 | -
S-aminomethyldihydrolipoylprotein:(6S)-tetrahydrofolate aminomethyltransferase (ammonia-forming) | Tetrahydrofolate + S-Aminomethyldihydrolipoylprotein → NH3 + 5-10-Methylenetetrahydrofolate + Dihydrolipolprotein | cytosol | 2.1.2.10 | NC_011144_1_627615_626527 | -
dihydrolipoylprotein:NAD+ oxidoreductase | NAD + Dihydrolipolprotein ⇌ H+ + NADH + Lipoylprotein | cytosol | 1.8.1.4, 1.6.4.3 | NC_011144_1_1950188_1948800 or NC_011144_1_3781270_3779891 | -